A KEGG organism pathway
Organism: Burkholderia sp. MS389 (Prokaryotes > Bacteria > Betaproteobacteria > Burkholderia)
Projected from a reference pathway through KEGG orthologs, so not all of it need apply to this organism.
Only part of this genome's gene assignments is listed here.

Interactions and regulation (reference wiring, genes placed by orthology):
- Sulfate/Thiosulfate is linked to the complex of cysA + cysT + GJG85_15615 [cysP] (relation type not given).
- Orthophosphate is linked to the complex of pstB + pstA + pstC + pstS (relation type not given).
- L-Lysine/L-Arginine/L-Ornithine is linked to the complex of GJG85_05910 [argT]/GJG85_28575 [argT] + GJG85_05860 [hisQ]/GJG85_12740 [hisQ]/GJG85_27935 [hisQ] + GJG85_05870 [hisP]/GJG85_12750 [hisP]/GJG85_27945 [hisP] (relation type not given).
- L-Histidine is linked to the complex of GJG85_05870 [hisP]/GJG85_12750 [hisP]/GJG85_27945 [hisP] + GJG85_05860 [hisQ]/GJG85_12740 [hisQ]/GJG85_27935 [hisQ] (relation type not given).
- Lipopolysaccharide is linked to GJG85_04375 [wzt] (relation type not given).
- Taurine is linked to the complex of GJG85_15260 [tauB] + tauA (relation type not given).
- Alkanesulfonate is linked to the complex of GJG85_00405 [ssuB] group (GJG85_00405 [ssuB], GJG85_07985 [ssuB], GJG85_16940 [ssuB], GJG85_17990 [ssuB], GJG85_33165 [ssuB]) + GJG85_00410 [ssuA]/GJG85_18000 [ssuA]/GJG85_20310 [ssuA] (relation type not given).
- L-Glutamate/L-Aspartate is linked to the complex of GJG85_03420 [gltL] + GJG85_03410 [gltJ] + gltK + GJG85_03405 [gltI] (relation type not given).
- Octopine/Nopaline is linked to GJG85_31005 [occP] (relation type not given).
- Lipo-oligosaccharide is linked to nodI (relation type not given).
- Fe3+ is linked to the complex of GJG85_06000 [afuC]/GJG85_17930 [afuC] + GJG85_17935 [afuB] (relation type not given).
- Molybdate is linked to GJG85_28655 [modC] (relation type not given).
- L-Cystine is linked to the complex of GJG85_00050 [tcyC] + GJG85_00060 [tcyA]/GJG85_07925 [tcyA] (relation type not given).
- Putrescine is linked to potA (relation type not given).
- 2-Aminoethylphosphonate is linked to the complex of phnV + phnT + phnS + phnU (relation type not given).
- Lipopolysaccharide is linked to the complex of lptB + lptG + lptF (relation type not given).
- Maltose/Maltodextrin is linked to ugpC (relation type not given).
- Betaine/Choline/L-Proline is linked to the complex of GJG85_23180 [proV] + choW + choX (relation type not given).
- Betaine/Choline/L-Proline is linked to the complex of GJG85_23005 [opuA] + GJG85_23010 [opuBD] (relation type not given).
- Galactose oligosaccharide/Cyclomaltodextrin/Maltodextrin is linked to ugpC (relation type not given).
- L-Valine/L-Leucine/L-Isoleucine is linked to the complex of GJG85_00695 [livF] + livM + GJG85_13125 [livK]/GJG85_33045 [livK] (relation type not given).
- Melibiose/Raffinose/Isomaltotriose is linked to ugpC (relation type not given).
- Mannitol/D-Sorbitol is linked to ugpC (relation type not given).
- D-Methionine is linked to the complex of metI + GJG85_05265 [metQ] (relation type not given).
- Urea is linked to the complex of urtE + urtD + urtC + urtB + urtA (relation type not given).
- Sucrose/Maltose/alpha,alpha-Trehalose is linked to ugpC (relation type not given).
- alpha,alpha-Trehalose/Maltose is linked to ugpC (relation type not given).
- Glutathione is linked to the complex of GJG85_17585 [gsiA] + gsiD + gsiB (relation type not given).
- Cellobiose is linked to ugpC (relation type not given).
- alpha-1,5-L-Arabinobiose/alpha-1,5-L-Arabinotriose/alpha-1,5-L-Arabinotetraose is linked to ugpC (relation type not given).
- Chitobiose is linked to ugpC (relation type not given).
- Fe(III)hydroxamate is linked to the complex of GJG85_08330 [fhuD] + GJG85_08315 [fhuC] (relation type not given).
- D-Glucose/D-Mannose is linked to the complex of ugpC + GJG85_04775 [gtsC] (relation type not given).
- L-Arabinose is linked to the complex of GJG85_03180 [araG]/GJG85_25205 [araG] + araH (relation type not given).
- D-Xylose is linked to the complex of xylG + xylF (relation type not given).
- AI-2/D-Ribose/D-Xylose is linked to the complex of GJG85_07750 [rbsA] group (GJG85_07750 [rbsA], GJG85_08170 [rbsA], GJG85_21065 [rbsA], GJG85_22475 [rbsA], GJG85_32680 [rbsA]) + GJG85_08165 [rbsB]/GJG85_22465 [rbsB] (relation type not given).
- D-Galactofuranose is linked to GJG85_31595 [ytfR] (relation type not given).
- sn-Glycerol 3-phosphate is linked to the complex of ugpC + ugpE + ugpB (relation type not given).

Genes:
- GJG85_00695: ATP-binding cassette domain-containing protein [K01996]
- livM (GJG85_22360): high-affinity branched-chain amino acid ABC transporter permease LivM [K01998]
- GJG85_13125: ABC transporter substrate-binding protein [K01999]
- GJG85_33045: ABC transporter substrate-binding protein [K01999]
- GJG85_23180: betaine/proline/choline family ABC transporter ATP-binding protein [K02000; EC 7.6.2.9]
- choW (GJG85_23175): glycine betaine/proline transport system permease protein [K02001]
- choX (GJG85_22540): choline ABC transporter substrate-binding protein [K02002]
- GJG85_06000: ATP-binding cassette domain-containing protein [K02010; EC 7.2.2.7]
- GJG85_17930: ATP-binding cassette domain-containing protein [K02010; EC 7.2.2.7]
- GJG85_17935: ABC transporter permease subunit [K02011]
- GJG85_28655: ATP-binding cassette domain-containing protein [K02017; EC 7.3.2.5]
- pstB (GJG85_06460): (GenBank) phosphate ABC transporter ATP-binding protein PstB [K02036; EC 7.3.2.1]
- pstC (GJG85_06450): phosphate transport system permease protein [K02037]
- pstA (GJG85_06455): phosphate transport system permease protein [K02038]
- pstS (GJG85_06445): phosphate transport system substrate-binding protein [K02040]
- cysA (GJG85_08155): (GenBank) sulfate ABC transporter ATP-binding protein [K02045; EC 7.3.2.3]
- cysT (GJG85_08145): sulfate/thiosulfate transport system permease protein [K02046]
- GJG85_15615: sulfate ABC transporter substrate-binding protein [K02048]
- metI (GJG85_05260): D-methionine transport system permease protein [K02072]
- metI (GJG85_23790): D-methionine transport system permease protein [K02072]
- GJG85_05265: MetQ/NlpA family lipoprotein [K02073]
- GJG85_00060: transporter substrate-binding domain-containing protein [K02424]
- GJG85_07925: transporter substrate-binding domain-containing protein [K02424]
- macB (GJG85_22055): macrolide transport system ATP-binding/permease protein [K05685; EC 7.6.2.-]
- ugpB (GJG85_01920): sn-glycerol 3-phosphate transport system substrate-binding protein [K05813]
- ugpE (GJG85_01930): sn-glycerol 3-phosphate transport system permease protein [K05815]
- ugpC (GJG85_01935): (GenBank) sn-glycerol-3-phosphate ABC transporter ATP-binding protein UgpC [K05816; EC 7.6.2.10]
- GJG85_23010: ABC transporter permease subunit [K05846]
- GJG85_23005: ATP-binding cassette domain-containing protein [K05847; EC 7.6.2.9]
- lptB (GJG85_14795): (GenBank) LPS export ABC transporter ATP-binding protein [K06861; EC 7.5.2.5]
- lptF (GJG85_13075): lipopolysaccharide export system permease protein [K07091]
- GJG85_04375: ATP-binding cassette domain-containing protein [K09691; EC 7.5.2.14]
- nodI (GJG85_08115): lipooligosaccharide transport system ATP-binding protein [K09695]
- GJG85_03405: glutamate/aspartate ABC transporter substrate-binding protein [K10001]
- gltK (GJG85_03415): glutamate/aspartate transport system permease protein [K10002]
- GJG85_03410: ABC transporter permease subunit [K10003]
- GJG85_03420: ATP-binding cassette domain-containing protein [K10004; EC 7.4.2.1]
- GJG85_00050: ATP-binding cassette domain-containing protein [K10010; EC 7.4.2.1]
- GJG85_05910: transporter substrate-binding domain-containing protein [K10013]
- GJG85_28575: transporter substrate-binding domain-containing protein [K10013]
- GJG85_05860: ABC transporter permease subunit [K10016]
- GJG85_12740: ABC transporter permease subunit [K10016]
- GJG85_27935: ABC transporter permease subunit [K10016]
- GJG85_05870: ATP-binding cassette domain-containing protein [K10017; EC 7.4.2.1]
- GJG85_12750: ATP-binding cassette domain-containing protein [K10017; EC 7.4.2.1]
- GJG85_27945: ATP-binding cassette domain-containing protein [K10017; EC 7.4.2.1]
- GJG85_31005: ATP-binding cassette domain-containing protein [K10021; EC 7.4.2.1]
- ugpC (GJG85_13760): multiple sugar transport system ATP-binding protein [K10111; EC 7.5.2.-]
- ugpC (GJG85_25260): multiple sugar transport system ATP-binding protein [K10111; EC 7.5.2.-]
- ugpC (GJG85_04780): multiple sugar transport system ATP-binding protein [K10112; EC 7.5.2.-]
- ugpC (GJG85_25910): multiple sugar transport system ATP-binding protein [K10112; EC 7.5.2.-]
- GJG85_08165: substrate-binding domain-containing protein [K10439]
- GJG85_22465: substrate-binding domain-containing protein [K10439]
- GJG85_07750: ATP-binding cassette domain-containing protein [K10441; EC 7.5.2.7]
- GJG85_08170: ATP-binding cassette domain-containing protein [K10441; EC 7.5.2.7]
- GJG85_21065: ATP-binding cassette domain-containing protein [K10441; EC 7.5.2.7]
- GJG85_22475: ATP-binding cassette domain-containing protein [K10441; EC 7.5.2.7]
- GJG85_32680: ATP-binding cassette domain-containing protein [K10441; EC 7.5.2.7]
- araH (GJG85_03185): L-arabinose transport system permease protein [K10538]
- araH (GJG85_25200): L-arabinose transport system permease protein [K10538]
- GJG85_03180: L-arabinose ABC transporter ATP-binding protein AraG [K10539; EC 7.5.2.12]
- GJG85_25205: L-arabinose ABC transporter ATP-binding protein AraG [K10539; EC 7.5.2.12]
- xylF (GJG85_32525): D-xylose transport system substrate-binding protein [K10543]
- xylG (GJG85_32530): (GenBank) D-xylose ABC transporter ATP-binding protein [K10545; EC 7.5.2.10]
- GJG85_31595: ATP-binding cassette domain-containing protein [K10820; EC 7.5.2.9]
- GJG85_08315: ATP-binding cassette domain-containing protein [K10829; EC 7.2.2.16]
- GJG85_15260: ATP-binding cassette domain-containing protein [K10831; EC 7.6.2.7]
- potA (GJG85_09045): (GenBank) polyamine ABC transporter ATP-binding protein [K11076; EC 7.6.2.16]
- potA (GJG85_15875): (GenBank) polyamine ABC transporter ATP-binding protein [K11076; EC 7.6.2.16]
- phnS (GJG85_23655): 2-aminoethylphosphonate transport system substrate-binding protein [K11081]
- phnV (GJG85_23640): 2-aminoethylphosphonate transport system permease protein [K11082]
- phnU (GJG85_23645): 2-aminoethylphosphonate transport system permease protein [K11083]
- phnT (GJG85_23650): 2-aminoethylphosphonate transport system ATP-binding protein [K11084]
- msbA (GJG85_12300): (GenBank) lipid A export permease/ATP-binding protein MsbA [K11085; EC 7.5.2.6]
- lptG (GJG85_13080): lipopolysaccharide export system permease protein [K11720]
- urtA (GJG85_04550): urea transport system substrate-binding protein [K11959]
- urtA (GJG85_20145): urea transport system substrate-binding protein [K11959]
- urtB (GJG85_04545): urea transport system permease protein [K11960]
- urtB (GJG85_20140): urea transport system permease protein [K11960]
- urtC (GJG85_04540): urea transport system permease protein [K11961]
- urtC (GJG85_20135): urea transport system permease protein [K11961]
- urtD (GJG85_04535): urea transport system ATP-binding protein [K11962]
- urtD (GJG85_20130): urea transport system ATP-binding protein [K11962]
- urtE (GJG85_04530): urea transport system ATP-binding protein [K11963]
- urtE (GJG85_20125): urea transport system ATP-binding protein [K11963]
- gsiB (GJG85_17590): glutathione transport system substrate-binding protein [K13889]
- gsiD (GJG85_17600): glutathione transport system permease protein [K13891]
- GJG85_17585: dipeptide ABC transporter ATP-binding protein [K13892]
- tauA (GJG85_15265): taurine transport system substrate-binding protein [K15551]
- GJG85_00410: ABC transporter substrate-binding protein [K15553]
- GJG85_18000: ABC transporter substrate-binding protein [K15553]
- GJG85_20310: aliphatic sulfonate ABC transporter substrate-binding protein [K15553]
- GJG85_00405: ATP-binding cassette domain-containing protein [K15555; EC 7.6.2.14]
- GJG85_07985: ATP-binding cassette domain-containing protein [K15555; EC 7.6.2.14]
- GJG85_16940: ATP-binding cassette domain-containing protein [K15555; EC 7.6.2.14]
- GJG85_17990: ATP-binding cassette domain-containing protein [K15555; EC 7.6.2.14]
- GJG85_33165: ATP-binding cassette domain-containing protein [K15555; EC 7.6.2.14]
- GJG85_04775: ABC transporter permease subunit [K17317]
- GJG85_30895: ATP-binding cassette domain-containing protein [K18893]
- GJG85_08330: ABC transporter substrate-binding protein [K23227]

This pathway is ABC transporters - Burkholderia sp. MS389.
KEGG pathway burm02010
Class: Environmental Information Processing > Membrane transport

The ATP-binding cassette (ABC) transporters form one of the largest known protein families, and are widespread in bacteria, archaea, and eukaryotes. They couple ATP hydrolysis to active transport of a wide variety of substrates such as ions, sugars, lipids, sterols, peptides, proteins, and drugs. The structure of a prokaryotic ABC transporter usually consists of three components; typically two integral membrane proteins each having six transmembrane segments, two peripheral proteins that bind and hydrolyze ATP, and a periplasmic (or lipoprotein) substrate-binding protein. Many of the genes for the three components form operons as in fact observed in many bacterial and archaeal genomes. On the other hand, in a typical eukaryotic ABC transporter, the membrane spanning protein and the ATP-binding protein are fused, forming a multi-domain protein with the membrane-spanning domain (MSD) and the nucleotide-binding domain (NBD).
